A KEGG organism pathway
Organism: Erythrobacter sp. JK5 (Prokaryotes > Bacteria > Alphaproteobacteria > Erythrobacter)
Projected from a reference pathway through KEGG orthologs, so not all of it need apply to this organism.

Reactions:
* Benzoyl phosphate => Benzoate. Benzoyl phosphate + H2O <=> Benzoate + Orthophosphate (R01421, EC 3.6.1.7). Catalysed by acylphosphatase: KDC96_07605.
* Crotonoyl-CoA => (S)-3-Hydroxybutanoyl-CoA. (S)-3-Hydroxybutanoyl-CoA <=> Crotonoyl-CoA + H2O (R03026, EC 4.2.1.17). Catalysed by enoyl-CoA hydratase: KDC96_16235.
* Thiobenzamide => Thiobenzamide S-oxide. Thiobenzamide + Oxygen + NADPH + H+ <=> Thiobenzamide S-oxide + NADP+ + H2O (R07836, EC 1.14.13.-). Catalysed by monooxygenase: KDC96_10280.
* Thiobenzamide S-oxide => Thiobenzamide S,S-dioxide. Thiobenzamide S-oxide + NADPH + H+ + Oxygen <=> Thiobenzamide S,S-dioxide + NADP+ + H2O (R07837, EC 1.14.13.-). Catalysed by monooxygenase: KDC96_10280.
* Benzamide => Benzoate. Benzamide + H2O <=> Benzoate + Ammonia (R05590, EC 3.5.1.4). Catalysed by amidase: KDC96_03075, KDC96_09480.

The pathway described above: Aminobenzoate degradation - Erythrobacter sp. JK5
KEGG pathway eryt00627
Class: Metabolism > Xenobiotics biodegradation and metabolism
